Parabacteroides merdae ATCC 43184 (cgj-tang/MAMBO_MCMC_run): Nucleotide Salvage Pathway
Organism: Parabacteroides merdae ATCC 43184
59 reactions and 23 genes.
The model file names no subsystems; reactions are grouped by the subsystem or pathway that their identifiers have in BiGG, VMH, KEGG or MetaCyc, so a group may be only a fragment of its pathway.

1. adenylate kinase (ADK1), EC 2.7.4.3
   AMP + ATP ⇌ 2 ADP  (cytosol)
   Genes: 411477.4.peg.3353 [g51]

2. adentylate kinase (GTP) (ADK3), EC 2.7.4.3
   AMP + GTP ⇌ ADP + GDP  (cytosol)
   Genes: 411477.4.peg.3353 [g51]

3. adenylate cyclase (ADNCYC), EC 4.6.1.1
   ATP → 3',5'-cyclic AMP(1-) + Diphosphate  (cytosol)
   Genes: 0000000.0.peg.2406 [g54]

4. ADPribose diphosphatase (ADPRDP), EC 3.6.1.13
   ADPribose + H2O → AMP + 2 H+ + alpha-D-Ribose 5-phosphate  (cytosol)
   Genes: 0000000.0.peg.3566 [g61]

5. AMP nucleosidase (AMPN), EC 3.2.2.4
   AMP + H2O → Adenine + alpha-D-Ribose 5-phosphate  (cytosol)
   Genes: 0000000.0.peg.1899 [g100]

6. purine-nucleoside phosphorylase (Adenosine) (PUNP1), EC 3.4.2.1
   Adenosine + phosphate ⇌ Adenine + alpha-D-Ribose 1-phosphate  (cytosol)
   Genes: 0000000.0.peg.1059 [g232] or 0000000.0.peg.2958 [g233]

7. purine-nucleoside phosphorylase (Deoxyadenosine) (PUNP2), EC 3.4.2.1
   2-deoxyadenosine + phosphate ⇌ 2-Deoxy-D-ribose 1-phosphate + Adenine  (cytosol)
   Genes: 0000000.0.peg.1059 [g232] or 0000000.0.peg.2958 [g233]

8. deoxyuridine phosphorylase (DURIPP), EC 2.4.2.1, 2.4.2.2, 2.4.2.3
   Deoxyuridine + phosphate ⇌ 2-Deoxy-D-ribose 1-phosphate + uracil  (cytosol)
   Genes: 0000000.0.peg.1059 [g232] or 0000000.0.peg.2958 [g233]

9. purine-nucleoside phosphorylase (Deoxyguanosine) (PUNP4), EC 3.4.2.1
   Deoxyguanosine + phosphate ⇌ 2-Deoxy-D-ribose 1-phosphate + Guanine  (cytosol)
   Genes: 0000000.0.peg.1059 [g232] or 0000000.0.peg.2958 [g233]

10. purine-nucleoside phosphorylase (Deoxyinosine) (PUNP6), EC 3.4.2.1
   Deoxyinosine + phosphate ⇌ 2-Deoxy-D-ribose 1-phosphate + Hypoxanthine  (cytosol)
   Genes: 0000000.0.peg.1059 [g232] or 0000000.0.peg.2958 [g233]

11. hypoxanthine phosphoribosyltransferase (Hypoxanthine) (HXPRT), EC 2.4.2.8
   Hypoxanthine + 5-Phospho-alpha-D-ribose 1-diphosphate → IMP + Diphosphate  (cytosol)
   Genes: 0000000.0.peg.3354 [g336]

12. 5'-nucleotidase (IMP) (NTD11), EC 3.1.3.5
   H2O + IMP → Inosine + phosphate  (cytosol)

13. Inosine hydrolase (INSH), EC 3.2.2.8
   H2O + Inosine → Hypoxanthine + D-ribose  (cytosol)
   Genes: 0000000.0.peg.2346 [g55]

14. purine-nucleoside phosphorylase (Inosine) (PUNP5), EC 3.4.2.1
   Inosine + phosphate ⇌ Hypoxanthine + alpha-D-Ribose 1-phosphate  (cytosol)
   Genes: 0000000.0.peg.1059 [g232] or 0000000.0.peg.2958 [g233]

15. purine-nucleoside phosphorylase (Guanosine) (PUNP3), EC 3.4.2.1
   Guanosine + phosphate ⇌ Guanine + alpha-D-Ribose 1-phosphate  (cytosol)
   Genes: 0000000.0.peg.1059 [g232] or 0000000.0.peg.2958 [g233]

16. guanine deaminase (GUAD), EC 3.5.4.3
   Guanine + H2O + H+ → Ammonium + Xanthine  (cytosol)
   Genes: 0000000.0.peg.1908 [g335]

17. purine-nucleoside phosphorylase (Xanthosine) (PUNP7), EC 3.4.2.1
   phosphate + xanthosine ⇌ alpha-D-Ribose 1-phosphate + Xanthine  (cytosol)
   Genes: 0000000.0.peg.1059 [g232] or 0000000.0.peg.2958 [g233]

18. xanthine phosphoribosyltransferase (XPPT), EC 2.4.2.22, 2.4.2.8
   5-Phospho-alpha-D-ribose 1-diphosphate + Xanthine → Diphosphate + Xanthosine 5'-phosphate  (cytosol)
   Genes: 0000000.0.peg.3290 [g652] or 0000000.0.peg.3354 [g336]

19. 5'-nucleotidase (XMP) (NTD10), EC 3.1.3.5
   H2O + Xanthosine 5'-phosphate → phosphate + xanthosine  (cytosol)

20. Xanthosine hydrolase (XTSNH), EC 3.2.2.8
   H2O + xanthosine → D-ribose + Xanthine  (cytosol)
   Genes: 0000000.0.peg.2346 [g55]

21. guanine phosphoribosyltransferase (GUAPRT), EC 2.4.2.8
   Guanine + 5-Phospho-alpha-D-ribose 1-diphosphate → GMP + Diphosphate  (cytosol)
   Genes: 0000000.0.peg.3354 [g336]

22. guanylate kinase (GMP:ATP) (GK1), EC 2.7.4.8
   ATP + GMP ⇌ ADP + GDP  (cytosol)
   Genes: 0000000.0.peg.2882 [g201]

23. 5'-nucleotidase (GMP) (NTD9), EC 3.1.3.5
   GMP + H2O → Guanosine + phosphate  (cytosol)

24. uracil phosphoribosyltransferase (UPPRT), EC 2.4.2.9
   5-Phospho-alpha-D-ribose 1-diphosphate + uracil → Diphosphate + UMP  (cytosol)
   Genes: 0000000.0.peg.785 [g646]

25. 5'-nucleotidase (UMP) (NTD2), EC 3.1.3.5
   H2O + UMP → phosphate + Uridine  (cytosol)

26. uridine kinase (ATP:Uridine) (URIK1), EC 2.7.1.48
   ATP + Uridine → ADP + H+ + UMP  (cytosol)
   Genes: 0000000.0.peg.224 [g187]

27. UMP kinase (UMPK), EC 2.7.4.14, 2.7.4.22, 2.7.4.4
   ATP + UMP ⇌ ADP + UDP  (cytosol)
   Genes: 411477.4.peg.81 [g645]

28. uridine kinase (GTP:Uridine) (URIK2), EC 2.7.1.48
   GTP + Uridine → GDP + H+ + UMP  (cytosol)
   Genes: 0000000.0.peg.224 [g187]

29. cytidylate kinase (CMP) (CYTK1), EC 2.7.4.14, 2.7.4.25
   ATP + CMP ⇌ ADP + CDP  (cytosol)
   Genes: 0000000.0.peg.1600 [g188] or 0000000.0.peg.2273 [g189]

30. nucleoside-diphosphate kinase (ATP:CDP) (NDPK3), EC 3.6.1.6
   ATP + CDP ⇌ ADP + CTP  (cytosol)

31. ribonucleoside-triphosphate reductase (CTP) (RNTR3), EC 1.17.4.2
   CTP + Reduced thioredoxin → dCTP + H2O + Oxidized thioredoxin  (cytosol)
   Genes: 0000000.0.peg.32 [g563]

32. nucleoside-diphosphate kinase (ATP:dCDP) (NDPK7), EC 2.7.4.6
   ATP + dCDP ⇌ ADP + dCTP  (cytosol)

33. cytidylate kinase (dCMP) (CYTK2), EC 2.7.4.14
   ATP + dCMP ⇌ ADP + dCDP  (cytosol)
   Genes: 0000000.0.peg.1600 [g188] or 0000000.0.peg.2273 [g189]

34. deoxycytidine deaminase (DCYTD), EC 3.5.4.14
   Deoxycytidine + H2O + H+ → Deoxyuridine + Ammonium  (cytosol)
   Genes: 0000000.0.peg.1074 [g186]

35. deoxyguanylate kinase (dGMP:ATP) (DGK1), EC 1.14.99.25
   ATP + dGMP ⇌ ADP + dGDP  (cytosol)
   Genes: 0000000.0.peg.2882 [g201]

36. Nucleoside-diphosphate kinase (ATP:dGDP) (NDPK5), EC 2.7.4.6
   ATP + dGDP ⇌ ADP + dGTP  (cytosol)

37. Nucleoside triphosphate tripolyhydrolase (NTPTP1), EC 3.1.5.1
   dGTP + H2O → Deoxyguanosine + triphosphate(5-)  (cytosol)
   Genes: 0000000.0.peg.75 [g452]

38. nucleoside-diphosphate kinase (ATP:GDP) (NDPK1), EC 3.4.13.3
   ATP + GDP ⇌ ADP + GTP  (cytosol)

39. nucleoside-diphosphate kinase (ATP:UDP) (NDPK2), EC 3.6.1.6
   ATP + UDP ⇌ ADP + UTP  (cytosol)

40. ribonucleoside-triphosphate reductase (UTP) (RNTR4), EC 1.17.4.2
   Reduced thioredoxin + UTP → dUTP + H2O + Oxidized thioredoxin  (cytosol)
   Genes: 0000000.0.peg.32 [g563]

41. dUTP diphosphatase (DUTPDP), EC 3.6.1.-, 3.6.1.23, 3.6.1.9
   dUTP + H2O → dUMP + H+ + Diphosphate  (cytosol)
   Genes: 0000000.0.peg.214 [g234]

42. 5'-nucleotidase (dUMP) (NTD1), EC 3.1.3.5
   dUMP + H2O → Deoxyuridine + phosphate  (cytosol)
   Genes: 0000000.0.peg.475 [g451]

43. thymidylate synthase (TMDS), EC 2.1.1.45
   dUMP + 5,10-Methylenetetrahydrofolate → 7,8-Dihydrofolate + dTMP  (cytosol)
   Genes: 0000000.0.peg.1591 [g607]

44. dTMP kinase (DTMPK), EC 1.4.3.3
   ATP + dTMP → ADP + dTDP  (cytosol)

45. nucleoside-diphosphate kinase (ATP:dTDP) (NDPK4), EC 3.6.1.6
   ATP + dTDP ⇌ ADP + dTTP  (cytosol)

46. Nucleoside triphosphate pyrophosphorylase (dttp) (NTPP7), EC 3.6.1.19
   dTTP + H2O → dTMP + H+ + Diphosphate  (cytosol)

47. 5'-nucleotidase (dTMP) (NTD5), EC 3.1.3.5
   dTMP + H2O → phosphate + Thymidine  (cytosol)

48. Nucleoside-diphosphate kinase (ATP:dUDP) (NDPK6), EC 2.7.4.6
   ATP + dUDP ⇌ ADP + dUTP  (cytosol)

49. Nucleoside-diphosphate kinase (ATP:dADP) (NDPK8), EC 2.7.4.6
   ATP + dADP ⇌ ADP + dATP  (cytosol)

50. nicotinate-nucleotide adenylyltransferase (NNATr), EC 2.7.7.18
   ATP + H+ + Nicotinate D-ribonucleotide → Deamino-NAD+ + Diphosphate  (cytosol)
   Genes: 0000000.0.peg.2880 [g446]

51. 5'-nucleotidase (CMP) (NTD4), EC 3.1.3.5
   CMP + H2O → Cytidine + phosphate  (cytosol)

52. cytidine deaminase (CYTD), EC 3.5.4.5
   Cytidine + H2O + H+ → Ammonium + Uridine  (cytosol)
   Genes: 0000000.0.peg.1074 [g186]

53. ATPcytidine 5-phosphotransferase (CYTDK1), EC 2.7.1.213, 2.7.1.48
   ATP + Cytidine → ADP + CMP + H+  (cytosol)
   Genes: 0000000.0.peg.224 [g187]

54. cytidine kinase (GTP) (CYTDK2), EC 2.7.1.48
   Cytidine + GTP → CMP + GDP + H+  (cytosol)
   Genes: 0000000.0.peg.224 [g187]

55. 5'-nucleotidase (dAMP) (NTD6), EC 3.1.3.5
   dAMP(2-) + H2O → 2-deoxyadenosine + phosphate  (cytosol)

56. 5'-nucleotidase (AMP) (NTD7), EC 3.1.3.5
   AMP + H2O → Adenosine + phosphate  (cytosol)

57. 5'-nucleotidase (dGMP) (NTD8), EC 3.1.3.5
   dGMP + H2O → Deoxyguanosine + phosphate  (cytosol)

58. ribonucleoside-triphosphate reductase (ATP) (RNTR1), EC 1.17.4.2
   ATP + Reduced thioredoxin → dATP + H2O + Oxidized thioredoxin  (cytosol)
   Genes: 0000000.0.peg.32 [g563]

59. ribonucleoside-triphosphate reductase (GTP) (RNTR2), EC 1.17.4.2
   GTP + Reduced thioredoxin → dGTP + H2O + Oxidized thioredoxin  (cytosol)
   Genes: 0000000.0.peg.32 [g563]

Genes: 411477.4.peg.3353, 0000000.0.peg.2406, 0000000.0.peg.3566, 0000000.0.peg.1899, 0000000.0.peg.1074, 0000000.0.peg.224, 0000000.0.peg.1600, 0000000.0.peg.2273, 0000000.0.peg.2882, 0000000.0.peg.1059, 0000000.0.peg.2958, 0000000.0.peg.214, 0000000.0.peg.1908, 0000000.0.peg.3354, 0000000.0.peg.2346, 0000000.0.peg.2880, 0000000.0.peg.475, 0000000.0.peg.75, 0000000.0.peg.32, 0000000.0.peg.1591, 411477.4.peg.81, 0000000.0.peg.785, 0000000.0.peg.3290